Starch and sucrose metabolism in Staphylococcus aureus subsp aureus IS 189
Subsystem of AGORA2 Staphylococcus aureus subsp aureus IS 189, a genome-scale metabolic model of Staphylococcus aureus subsp aureus IS 189, version 2.01. It holds 5 reactions and 4 genes.

- H2O + Sucrose 6-phosphate => D-Fructose + D-Glucose 6-phosphate in the cytosol. beta-fructofuranosidase (EC 3.2.1.26), no gene assigned.
- H2O + Maltose => 2 D-glucose in the cytosol. Alpha-Glucosidase (EC 3.2.1.20), encoded by IS189_1160.
- H2O + Maltose 6-phosphate => D-Glucose 6-phosphate + D-glucose in the cytosol. maltose-6-phosphate hydrolase (EC 3.2.1.122), no gene assigned.
- Acetyl-CoA + Maltose <=> Acetyl-maltose + CoA in the cytosol. maltose O-acetyltransferase (EC 2.3.1.79), encoded by IS189_1486 or IS189_0555.
- H2O + alpha,alpha-Trehalose 6-phosphate => D-Glucose 6-phosphate + D-glucose in the cytosol. trehalose-6-phosphate hydrolase (EC 3.2.1.93), encoded by IS189_2948.

Genes: IS189_1160, IS189_1486, IS189_0555, IS189_2948